Starch and sucrose metabolism in an organism or community that the file does not name
Subsystem of SRR9206259.asm1 (Gibbons-Lab/2021_microbiome_course_data), a genome-scale metabolic model of an organism or community that the file does not name. It holds 10 reactions and 11 genes.
The model file names no subsystems; reactions are grouped by the subsystem or pathway that their identifiers have in BiGG, VMH, KEGG or MetaCyc, so a group may be only a fragment of its pathway.

1. Beta-glucosidase (BGLA), EC 3.2.1.21, 3.2.1.74
   Cellobiose + H2O ⇌ 2 D-Glucose  (cytosol)
   Genes: k141_61_68 or k141_64_255
   KEGG R00306, R06104; MetaNetX MNXR96241

2. Maltose 6  phosphate glucosidase (MAL6PG), EC 3.2.1.122
   H2O + Maltose 6'-phosphate ⇌ D-Glucose 6-phosphate + D-Glucose  (cytosol)
   Rhea 20421, 20422; KEGG R00838, R06115; MetaNetX MNXR101336

3. Beta-glucoside kinase (BGLK)
   ATP + Cellobiose + H2O → ADP + D-Glucose 6-phosphate + D-Glucose + H+  (cytosol)
   Genes: k141_64_118
   MetaNetX MNXR96243

4. RXN-12960 (MAK)
   ATP + Maltose ⇌ ADP + H+ + Alpha-maltose 1-phosphate  (cytosol)
   Genes: k141_22_24

5. Maltosyltransferase  4 units specific (MALTT)
   2 Alpha-maltose 1-phosphate → Glycogen 4 units linear glucan + 2 Phosphate  (cytosol)

6. 1 4 alpha glucan branching enzyme  glyg4n   bglyg4n (GLBRAN3)
   Glycogen 4 units linear glucan → Branching glycogen 4 units  (cytosol)

7. Glycogen debranching enzyme  bglyg4n   glyg4n (GLDBRAN3)
   Branching glycogen 4 units → Glycogen 4 units linear glucan  (cytosol)
   Genes: k141_77_120

8. Isoamylase (ISOAML)
   Branching glycogen 4 units + H2O → Maltotetraose  (cytosol)
   Genes: k141_77_120

9. Alpha glucosidase (MALT), EC 3.2.1.20
   H2O + Maltose → 2 D-Glucose  (cytosol)
   Genes: k141_22_16 or k141_22_24 or k141_22_25 or k141_22_26 or k141_40_53 or k141_54_79
   KEGG R00028; MetaNetX MNXR101350

10. MNXR86162 (PEPA)
   Maltose + Phosphate → H2O + Maltose 6'-phosphate  (cytosol)
   Genes: k141_6_31

Genes: k141_61_68, k141_64_255, k141_64_118, k141_77_120, k141_22_24, k141_22_16, k141_22_25, k141_22_26, k141_40_53, k141_54_79, k141_6_31